One subsystem of SRR9222082.asm1 (Gibbons-Lab/2021_microbiome_course_data), a genome-scale metabolic model of an organism or community that the file does not name: 65 reactions and 10 genes.
The model file names no subsystems; reactions are grouped by the subsystem or pathway that their identifiers have in BiGG, VMH, KEGG or MetaCyc, so a group may be only a fragment of its pathway.

- 2-Acyl-sn-glycero-3-phosphoethanolamine (n-C18:1) + ATP + Octadecenoate (n-C18:1) → AMP + Phosphatidylethanolamine (dioctadec-11-enoyl, n-C18:1) + Diphosphate in the cytosol. 2-acyl-glycerophospho-ethanolamine acyltransferase (n-C18:1), no gene assigned.
- 2-Acyl-sn-glycero-3-phosphoglycerol (n-C14:0) + ATP + Tetradecanoate (n-C14:0) → AMP + Phosphatidylglycerol (ditetradecanoyl, n-C14:0) + Diphosphate in the cytosol. 2-acyl-glycerophospho-glycerol acyltransferase (n-C14:0), no gene assigned.
- 2-Acyl-sn-glycero-3-phosphoglycerol (n-C16:0) + ATP + Hexadecanoate (n-C16:0) → AMP + Phosphatidylglycerol (dihexadecanoyl, n-C16:0) + Diphosphate in the cytosol. 2-acyl-glycerophospho-glycerol acyltransferase (n-C16:0), no gene assigned.
- 2 Phosphatidylglycerol (dihexadecanoyl, n-C16:0) ⇌ Cardiolipin (tetrahexadecanoyl, n-C16:0) + Glycerol in the cytosol. Cardiolipin synthase (n-C16:0), no gene assigned.
- CDP-1,2-dihexadecanoylglycerol + Phosphatidylglycerol (dihexadecanoyl, n-C16:0) ⇌ Cardiolipin (tetrahexadecanoyl, n-C16:0) + CMP + H+ in the cytosol. CLS, no gene assigned.
- 2-Acyl-sn-glycero-3-phosphoglycerol (n-C18:0) + ATP + Octadecanoate (n-C18:0) → AMP + Phosphatidylglycerol (dioctadecanoyl, n-C18:0) + Diphosphate in the cytosol. 2-acyl-glycerophospho-glycerol acyltransferase (n-C18:0), no gene assigned.
- 2-Acyl-sn-glycero-3-phosphoglycerol (n-C18:1) + ATP + Octadecenoate (n-C18:1) → AMP + Phosphatidylglycerol (dioctadec-11-enoyl, n-C18:1) + Diphosphate in the cytosol. 2-acyl-glycerophospho-glycerol acyltransferase (n-C18:1), no gene assigned.
- Dodecanoyl-ACP (n-C12:0ACP) + H+ + Phosphate → Acyl carrier protein + Dodecanoly-phosphate (n-C12:0) in the cytosol. Acyl-(acyl carrier protein):phosphate acyltransferase (C12:0), encoded by k141_45_120 or (k141_45_120 and k141_45_124).
- Dodecanoly-phosphate (n-C12:0) + Glycerol 3-phosphate → 1-dodecanoyl-sn-glycerol 3-phosphate + H+ + Phosphate in the cytosol. Acyl-phosphate:glycerol-3-phosphate acyltransferase (C12:0), encoded by k141_45_487.
- 1-dodecanoyl-sn-glycerol 3-phosphate + Dodecanoyl-ACP (n-C12:0ACP) → Acyl carrier protein + 1,2-didodecanoyl-sn-glycerol 3-phosphate in the cytosol. 1-tetradecanoyl-sn-glycerol 3-phosphate O-acyltransferase (n-C12:0) (EC 2.3.1.51), encoded by k141_45_481.
- CTP + H+ + 1,2-didodecanoyl-sn-glycerol 3-phosphate → CDP-1,2-didodecanoylglycerol + Diphosphate in the cytosol. CDP-diacylglycerol synthetase (n-C12:0) (EC 2.7.7.41), encoded by k141_45_396 or k141_45_411.
- CDP-1,2-didodecanoylglycerol + Glycerol 3-phosphate → CMP + H+ + Phosphatidylglycerophosphate (didodecanoyl, n-C12:0) in the cytosol. Phosphatidylglycerol synthase (n-C12:0) (EC 2.7.8.5), no gene assigned.
- H2O + Phosphatidylglycerophosphate (didodecanoyl, n-C12:0) → Phosphatidylglycerol (didodecanoyl, n-C12:0) + Phosphate in the cytosol. Phosphatidylglycerol phosphate phosphatase (n-C14:0) (EC 3.1.3.27), no gene assigned.
- CDP-1,2-didodecanoylglycerol + L-Serine → CMP + H+ + Phosphatidylserine (didodecanoyl, n-C12:0) in the cytosol. Phosphatidylserine syntase (n-C12:0) (EC 2.7.8.8), encoded by k141_45_497.
- H+ + Phosphatidylserine (didodecanoyl, n-C12:0) → CO2 + Phosphatidylethanolamine (didodecanoyl, n-C12:0) in the cytosol. Phosphatidylserine decarboxylase (n-C12:0) (EC 4.1.1.65), encoded by k141_45_496.
- H+ + Phosphate + Cis-tetradec-7-enoyl-[acyl-carrier protein] (n-C14:1) → Acyl carrier protein + Tetradecanoyl-phosphate (n-C14:1) in the cytosol. Acyl-(acyl carrier protein):phosphate acyltransferase (C14:1), encoded by k141_45_120 or (k141_45_120 and k141_45_124).
- Glycerol 3-phosphate + Tetradecanoyl-phosphate (n-C14:1) → 1-tetradec-7-enoyl-sn-glycerol 3-phosphate + H+ + Phosphate in the cytosol. Acyl-phosphate:glycerol-3-phosphate acyltransferase (C14:1), encoded by k141_45_487.
- 1-tetradec-7-enoyl-sn-glycerol 3-phosphate + Cis-tetradec-7-enoyl-[acyl-carrier protein] (n-C14:1) → Acyl carrier protein + 1,2-ditetradec-7-enoyl-sn-glycerol 3-phosphate in the cytosol. 1-tetradec-7-enoyl-sn-glycerol 3-phosphate O-acyltransferase (n-C14:1) (EC 2.3.1.51), encoded by k141_45_481.
- CTP + H+ + 1,2-ditetradec-7-enoyl-sn-glycerol 3-phosphate → CDP-1,2-ditetradec-7-enoylglycerol + Diphosphate in the cytosol. CDP-diacylglycerol synthetase (n-C14:1) (EC 2.7.7.41), encoded by k141_45_396.
- CDP-1,2-ditetradec-7-enoylglycerol + Glycerol 3-phosphate → CMP + H+ + Phosphatidylglycerophosphate (ditetradec-7-enoyl, n-C14:1) in the cytosol. Phosphatidylglycerol synthase (n-C14:1), no gene assigned.
- H2O + Phosphatidylglycerophosphate (ditetradec-7-enoyl, n-C14:1) → Phosphatidylglycerol (ditetradec-7-enoyl, n-C14:1) + Phosphate in the cytosol. Phosphatidylglycerol phosphate phosphatase (n-C14:1), no gene assigned.
- CDP-1,2-ditetradec-7-enoylglycerol + L-Serine → CMP + H+ + Phosphatidylserine (ditetradec-7-enoyl, n-C14:1) in the cytosol. Phosphatidylserine syntase (n-C14:1), encoded by k141_45_497.
- H+ + Phosphatidylserine (ditetradec-7-enoyl, n-C14:1) → CO2 + Phosphatidylethanolamine (ditetradec-7-enoyl, n-C14:1) in the cytosol. Phosphatidylserine decarboxylase (n-C14:1), encoded by k141_45_496.
- H+ + Cis-hexadec-9-enoyl-[acyl-carrier protein] (n-C16:1) + Phosphate → Acyl carrier protein + Hexadecanoyl-phosphate (n-C16:1) in the cytosol. Acyl-(acyl carrier protein):phosphate acyltransferase (C16:1), encoded by k141_45_120 or (k141_45_120 and k141_45_124).
- Glycerol 3-phosphate + Hexadecanoyl-phosphate (n-C16:1) → 1-hexadec-9-enoyl-sn-glycerol 3-phosphate + H+ + Phosphate in the cytosol. Acyl-phosphate:glycerol-3-phosphate acyltransferase (C16:1), encoded by k141_45_487.
- 1-hexadec-9-enoyl-sn-glycerol 3-phosphate + Cis-hexadec-9-enoyl-[acyl-carrier protein] (n-C16:1) → Acyl carrier protein + 1,2-dihexadec-9-enoyl-sn-glycerol 3-phosphate in the cytosol. 1-hexadec-7-enoyl-sn-glycerol 3-phosphate O-acyltransferase (n-C16:1) (EC 2.3.1.51), encoded by k141_45_481.
- CTP + H+ + 1,2-dihexadec-9-enoyl-sn-glycerol 3-phosphate → CDP-1,2-dihexadec-9-enoylglycerol + Diphosphate in the cytosol. CDP-diacylglycerol synthetase (n-C16:1) (EC 2.7.7.41), encoded by k141_45_396 or k141_45_411.
- CDP-1,2-dihexadec-9-enoylglycerol + Glycerol 3-phosphate → CMP + H+ + Phosphatidylglycerophosphate (dihexadec-9-enoyl, n-C16:1) in the cytosol. Phosphatidylglycerol synthase (n-C16:1) (EC 2.7.8.5), no gene assigned.
- H2O + Phosphatidylglycerophosphate (dihexadec-9-enoyl, n-C16:1) → Phosphatidylglycerol (dihexadec-9-enoyl, n-C16:1) + Phosphate in the cytosol. Phosphatidylglycerol phosphate phosphatase (n-C16:1) (EC 3.1.3.27), no gene assigned.
- CDP-1,2-dihexadec-9-enoylglycerol + L-Serine → CMP + H+ + Phosphatidylserine (dihexadec-9-enoyl, n-C16:1) in the cytosol. Phosphatidylserine syntase (n-C16:1) (EC 2.7.8.8), encoded by k141_45_497.
- H+ + Phosphatidylserine (dihexadec-9-enoyl, n-C16:1) → CO2 + Phosphatidylethanolamine (dihexadec-9enoyl, n-C16:1) in the cytosol. Phosphatidylserine decarboxylase (n-C16:1) (EC 4.1.1.65), encoded by k141_45_496.
- Dihydroxyacetone phosphate + H+ + NADH ⇌ Glycerol 3-phosphate + NAD+ in the cytosol. Glycerol 3 phosphate dehydrogenase  NAD (EC 1.1.1.8, 1.1.1.94), encoded by k141_47_182.
- Dodecanoyl-ACP (n-C12:0ACP) + Glycerol 3-phosphate → 1-dodecanoyl-sn-glycerol 3-phosphate + Acyl carrier protein in the cytosol. Glycerol-3-phosphate acyltransferase (C12:0) (EC 2.3.1.15), encoded by k141_45_120 or k141_45_124.
- Glycerol 3-phosphate + Cis-tetradec-7-enoyl-[acyl-carrier protein] (n-C14:1) → 1-tetradec-7-enoyl-sn-glycerol 3-phosphate + Acyl carrier protein in the cytosol. Glycerol-3-phosphate acyltransferase (C14:1) (EC 2.3.1.15), encoded by k141_45_124.
- Glycerol 3-phosphate + Cis-hexadec-9-enoyl-[acyl-carrier protein] (n-C16:1) → 1-hexadec-9-enoyl-sn-glycerol 3-phosphate + Acyl carrier protein in the cytosol. Glycerol-3-phosphate acyltransferase (C16:1) (EC 2.3.1.15), encoded by k141_45_120 or k141_45_124.
- CDP-1,2-dihexadecanoylglycerol + Glycerol 3-phosphate → CMP + H+ + Phosphatidylglycerophosphate (dihexadecanoyl, n-C16:0) in the cytosol. Phosphatidylglycerol synthase (n-C16:0) (EC 2.7.8.5), no gene assigned.
- H2O + Phosphatidylglycerophosphate (dihexadecanoyl, n-C16:0) → Phosphatidylglycerol (dihexadecanoyl, n-C16:0) + Phosphate in the cytosol. Phosphatidylglycerol phosphate phosphatase (n-C16:0) (EC 3.1.3.27), encoded by k141_47_51.
- 2-Acyl-sn-glycero-3-phosphoethanolamine (n-C12:0) + H2O → Dodecanoate (n-C12:0) + Sn-Glycero-3-phosphoethanolamine + H+ in the cytosol. Lysophospholipase L2 (2-acylglycerophosphoethanolamine, n-C12:0), no gene assigned.
- Sn-Glycero-3-phosphoethanolamine + H2O → Ethanolamine + Glycerol 3-phosphate + H+ in the cytosol. Glycerophosphodiester phosphodiesterase (Glycerophosphoethanolamine) (EC 3.1.4.2, 3.1.4.46), no gene assigned.
- 2-Acyl-sn-glycero-3-phosphoethanolamine (n-C14:1) + H2O → Sn-Glycero-3-phosphoethanolamine + H+ + Tetradecenoate (n-C14:1) in the cytosol. Lysophospholipase L2 (2-acylglycerophosphoethanolamine, n-C14:1), no gene assigned.
- H2O + Phosphatidylglycerophosphate (didodecanoyl, n-C12:0) → Phosphatidylglycerol (didodecanoyl, n-C12:0) + Phosphate in the periplasm. Phosphatidylglycerol phosphate phosphatase (periplasm, n-C14:0) (EC 3.1.3.27), no gene assigned.
- 2 Phosphatidylglycerol (didodecanoyl, n-C12:0) ⇌ Cardiolipin (tetradodecanoyl, n-C12:0) + Glycerol in the periplasm. Cardiolipin synthase (periplasmic, n-C12:0), no gene assigned.
- Cardiolipin (tetradodecanoyl, n-C12:0) + H2O → H+ + 1,2-didodecanoyl-sn-glycerol 3-phosphate + Phosphatidylglycerol (didodecanoyl, n-C12:0) in the periplasm. Cardiolipin hydrolase (periplasm, n-C12:0), no gene assigned.
- H2O + 1,2-didodecanoyl-sn-glycerol 3-phosphate → 1-dodecanoyl-sn-glycerol 3-phosphate + Dodecanoate (n-C12:0) + H+ in the periplasm. Phospholipase A2 (phosphatidate, n-C12:0) (periplasm) (EC 3.1.1.4), no gene assigned.
- 1-dodecanoyl-sn-glycerol 3-phosphate + H2O → Dodecanoate (n-C12:0) + Glycerol 3-phosphate + H+ in the periplasm. Lysophospholipase L1 (2-acylglycerophosphotidate, n-C12:0) (periplasm) (EC 3.1.1.5), no gene assigned.
- 2 Phosphatidylglycerol (ditetradec-7-enoyl, n-C14:1) ⇌ Cardiolipin (tetratetradec-7-enoyl, n-C14:1) + Glycerol in the periplasm. Cardiolipin synthase (periplasmic, n-C14:1), no gene assigned.
- Cardiolipin (tetratetradec-7-enoyl, n-C14:1) + H2O → H+ + 1,2-ditetradec-7-enoyl-sn-glycerol 3-phosphate + Phosphatidylglycerol (ditetradec-7-enoyl, n-C14:1) in the periplasm. Cardiolipin hydrolase (periplasm, n-C14:1), no gene assigned.
- H2O + 1,2-ditetradec-7-enoyl-sn-glycerol 3-phosphate → 1-tetradec-7-enoyl-sn-glycerol 3-phosphate + H+ + Tetradecenoate (n-C14:1) in the periplasm. Phospholipase A2 (phosphatidate, n-C14:1) (periplasm) (EC 3.1.1.4), no gene assigned.
- 1-tetradec-7-enoyl-sn-glycerol 3-phosphate + H2O → Glycerol 3-phosphate + H+ + Tetradecenoate (n-C14:1) in the periplasm. Lysophospholipase L1 (2-acylglycerophosphotidate, n-C14:1) (periplasm) (EC 3.1.1.5), no gene assigned.
- 2 Phosphatidylglycerol (dihexadec-9-enoyl, n-C16:1) ⇌ Cardiolipin (tetrahexadec-9-enoyl, n-C16:1) + Glycerol in the periplasm. Cardiolipin synthase (periplasmic, n-C16:1), no gene assigned.
- Cardiolipin (tetrahexadec-9-enoyl, n-C16:1) + H2O → H+ + 1,2-dihexadec-9-enoyl-sn-glycerol 3-phosphate + Phosphatidylglycerol (dihexadec-9-enoyl, n-C16:1) in the periplasm. Cardiolipin hydrolase (periplasm, n-C16:1), no gene assigned.
- H2O + 1,2-dihexadec-9-enoyl-sn-glycerol 3-phosphate → 1-hexadec-9-enoyl-sn-glycerol 3-phosphate + H+ + Hexadecenoate (n-C16:1) in the periplasm. Phospholipase A2 (phosphatidate, n-C16:1) (periplasm), no gene assigned.
- 1-hexadec-9-enoyl-sn-glycerol 3-phosphate + H2O → Glycerol 3-phosphate + H+ + Hexadecenoate (n-C16:1) in the periplasm. Lysophospholipase L1 (2-acylglycerophosphotidate, n-C16:1) (periplasm), no gene assigned.
- H2O + Phosphatidylglycerophosphate (ditetradec-7-enoyl, n-C14:1) → Phosphatidylglycerol (ditetradec-7-enoyl, n-C14:1) + Phosphate in the periplasm. Phosphatidylglycerol phosphate phosphatase (periplasm, n-C14:1), no gene assigned.
- H2O + Phosphatidylglycerophosphate (dihexadecanoyl, n-C16:0) → Phosphatidylglycerol (dihexadecanoyl, n-C16:0) + Phosphate in the periplasm. Phosphatidylglycerol phosphate phosphatase (periplasm, n-C16:0) (EC 3.1.3.27), no gene assigned.
- H2O + Phosphatidylglycerol (dihexadecanoyl, n-C16:0) → 2-Acyl-sn-glycero-3-phosphoglycerol (n-C16:0) + H+ + Hexadecanoate (n-C16:0) in the periplasm. Phospholipase A1 (phosphatidylglycerol, n-C16:0) (periplasm), no gene assigned.
- H2O + Phosphatidylglycerophosphate (dihexadec-9-enoyl, n-C16:1) → Phosphatidylglycerol (dihexadec-9-enoyl, n-C16:1) + Phosphate in the periplasm. Phosphatidylglycerol phosphate phosphatase (periplasm, n-C16:1) (EC 3.1.3.27), no gene assigned.
- H2O + Phosphatidylethanolamine (didodecanoyl, n-C12:0) → 2-Acyl-sn-glycero-3-phosphoethanolamine (n-C12:0) + Dodecanoate (n-C12:0) + H+ in the periplasm. Phospholipase A1 (phosphatidylethanolamine, n-C12:0) (periplasm), no gene assigned.
- H2O + Phosphatidylethanolamine (ditetradec-7-enoyl, n-C14:1) → 2-Acyl-sn-glycero-3-phosphoethanolamine (n-C14:1) + H+ + Tetradecenoate (n-C14:1) in the periplasm. Phospholipase A1 (phosphatidylethanolamine, n-C14:1) (periplasm), no gene assigned.
- H2O + Phosphatidylethanolamine (dioctadec-11-enoyl, n-C18:1) → 2-Acyl-sn-glycero-3-phosphoethanolamine (n-C18:1) + H+ + Octadecenoate (n-C18:1) in the periplasm. Phospholipase A1 (phosphatidylethanolamine, n-C18:1) (periplasm), no gene assigned.
- H2O + Phosphatidylglycerol (ditetradecanoyl, n-C14:0) → 2-Acyl-sn-glycero-3-phosphoglycerol (n-C14:0) + H+ + Tetradecanoate (n-C14:0) in the periplasm. Phospholipase A1 (phosphatidylglycerol, n-C14:0) (periplasm), no gene assigned.
- H2O + Phosphatidylglycerol (dioctadecanoyl, n-C18:0) → 2-Acyl-sn-glycero-3-phosphoglycerol (n-C18:0) + H+ + Octadecanoate (n-C18:0) in the periplasm. Phospholipase A1 (phosphatidylglycerol, n-C18:0) (periplasm), no gene assigned.
- H2O + Phosphatidylglycerol (dioctadec-11-enoyl, n-C18:1) → 2-Acyl-sn-glycero-3-phosphoglycerol (n-C18:1) + H+ + Octadecenoate (n-C18:1) in the periplasm. Phospholipase A1 (phosphatidylglycerol, n-C18:1) (periplasm), no gene assigned.
- H2O + Phosphatidylethanolamine (dihexadec-9enoyl, n-C16:1) → 1-Acyl-sn-glycero-3-phosphoethanolamine (n-C16:1) + H+ + Hexadecenoate (n-C16:1) in the periplasm. Phospholipase A2 (phosphatidylethanolamine, n-C16:1) (periplasm), no gene assigned.
- 1-Acyl-sn-glycero-3-phosphoethanolamine (n-C16:1) + H2O → Sn-Glycero-3-phosphoethanolamine + H+ + Hexadecenoate (n-C16:1) in the periplasm. Lysophospholipase L1 (2-acylglycerophosphoethanolamine, n-C16:1) (periplasm), no gene assigned.

Genes: k141_45_120, k141_45_124, k141_45_481, k141_45_487, k141_45_396, k141_45_411, k141_47_182, k141_47_51, k141_45_496, k141_45_497

Subsystem: Glycerophospholipid metabolism